KBase model GCF_000968195.1: beta-Alanine metabolism
Organism: Xenorhabdus doucetiae
4 reactions and 6 genes.
The model file names no subsystems; reactions are grouped by the subsystem or pathway that their identifiers have in BiGG, VMH, KEGG or MetaCyc, so a group may be only a fragment of its pathway.

1. 3-Oxopropanoate:NAD+ oxidoreductase (decarboxylating, CoA-acetylating) (rxn00501_c0), EC 1.2.1.18, 1.2.1.27
   NAD + CoA + 3-Oxopropanoate ⇌ NADH + CO2 + Acetyl-CoA  (cytosol)
   Genes: XDD1_RS04795
   KEGG R00705

2. L-Alanine:3-oxopropanoate aminotransferase (rxn00656_c0), EC 2.6.1.18
   L-Alanine + 3-Oxopropanoate ⇌ Pyruvate + beta-Alanine  (cytosol)
   Genes: XDD1_RS09935
   KEGG R00907

3. (R)-Pantoate:beta-alanine ligase (AMP-forming) (rxn01791_c0), EC 6.3.2.1
   ATP + beta-Alanine + Pantoate → PPi + AMP + 2 H+ + PAN  (cytosol)
   Genes: XDD1_RS14320
   KEGG R02473

4. 3-Hydroxypropionyl-CoA hydro-lyase (rxn02181_c0), EC 4.2.1.116, 4.2.1.17
   3-Hydroxypropanoyl-CoA ⇌ H2O + Acrylyl-CoA  (cytosol)
   Genes: XDD1_RS12105 and XDD1_RS14715 and XDD1_RS18125
   KEGG R03045

Genes: XDD1_RS04795, XDD1_RS09935, XDD1_RS12105, XDD1_RS14715, XDD1_RS18125, XDD1_RS14320